Metabolic pathways - Chryseobacterium balustinum (part 3 of 6)
KEGG pathway cbp01100
Organism: Chryseobacterium balustinum (Prokaryotes > Bacteria > Bacteroidota > Chryseobacterium)
The steps and any description are KEGG's general ones. This genome's genes are matched to them by orthology.
Only part of this genome's gene assignments is listed here.

Heme biosynthesis, plants and bacteria, glutamate => heme (module M00121, partly present)
1) L-Glutamate <=> L-Glutamyl-tRNA(Glu). tRNA(Glu) + L-Glutamate + ATP <=> L-Glutamyl-tRNA(Glu) + Diphosphate + AMP (R05578, EC 6.1.1.24). Catalysed by nondiscriminating glutamyl-tRNA synthetase: EB354_21975.
2) L-Glutamyl-tRNA(Glu) <=> (S)-4-Amino-5-oxopentanoate. Reaction R04109.
3) (S)-4-Amino-5-oxopentanoate <=> 5-Aminolevulinate. 5-Aminolevulinate <=> (S)-4-Amino-5-oxopentanoate (R02272, EC 5.4.3.8). Catalysed by glutamate-1-semialdehyde 2,1-aminomutase: hemL (EB354_15300).
4) 5-Aminolevulinate <=> Porphobilinogen. 2 5-Aminolevulinate <=> Porphobilinogen + 2 H2O (R00036, EC 4.2.1.24). Catalysed by porphobilinogen synthase: hemB (EB354_02900).
5) Porphobilinogen <=> Hydroxymethylbilane. 4 Porphobilinogen + H2O <=> Hydroxymethylbilane + 4 Ammonia (R00084, EC 2.5.1.61). Catalysed by hydroxymethylbilane synthase: EB354_19290.
6) Hydroxymethylbilane <=> Uroporphyrinogen III. Hydroxymethylbilane <=> Uroporphyrinogen III + H2O (R03165, EC 4.2.1.75). Catalysed by uroporphyrinogen-III synthase: EB354_18810, EB354_19305.
7) Uroporphyrinogen III <=> Coproporphyrinogen III. Uroporphyrinogen III <=> Coproporphyrinogen III + 4 CO2 (R03197, EC 4.1.1.37). Catalysed by uroporphyrinogen decarboxylase: hemE (EB354_19310).
8) Coproporphyrinogen III <=> Protoporphyrinogen IX. Coproporphyrinogen III + 2 S-Adenosyl-L-methionine <=> Protoporphyrinogen IX + 2 CO2 + 2 L-Methionine + 2 5'-Deoxyadenosine (R06895, EC 1.3.98.3). Catalysed by oxygen-independent coproporphyrinogen III oxidase: hemN (EB354_09850).
9) Protoporphyrinogen IX <=> Protoporphyrin. Reaction R03222 or R09489 or R12605.
10) Protoporphyrin <=> Heme. Protoporphyrin + Fe2+ <=> Heme + 2 H+ (R00310, EC 4.98.1.1). Catalysed by protoporphyrin/coproporphyrin ferrochelatase: EB354_00960.

Pimeloyl-ACP biosynthesis, BioC-BioH pathway, malonyl-ACP => pimeloyl-ACP (module M00572, partly present)
1) Malonyl-[acyl-carrier protein] <=> Malonyl-[acp] methyl ester. Reaction R09543.
2) Malonyl-[acp] methyl ester <=> 3-Ketoglutaryl-[acp] methyl ester. Malonyl-[acp] methyl ester + Malonyl-[acyl-carrier protein] <=> 3-Ketoglutaryl-[acp] methyl ester + CO2 + Acyl-carrier protein (R10115, EC 2.3.1.179, 2.3.1.41). Catalysed by 3-oxoacyl-[acyl-carrier-protein] synthase I: EB354_21380; 3-oxoacyl-[acyl-carrier-protein] synthase II: fabF, EB354_21450.
3) 3-Ketoglutaryl-[acp] methyl ester <=> 3-Hydroxyglutaryl-[acp] methyl ester. 3-Ketoglutaryl-[acp] methyl ester + NADPH + H+ <=> 3-Hydroxyglutaryl-[acp] methyl ester + NADP+ (R10116, EC 1.1.1.100). Catalysed by 3-oxoacyl-[acyl-carrier protein] reductase: fabG.
4) 3-Hydroxyglutaryl-[acp] methyl ester <=> Enoylglutaryl-[acp] methyl ester. 3-Hydroxyglutaryl-[acp] methyl ester <=> Enoylglutaryl-[acp] methyl ester + H2O (R10117, EC 4.2.1.59). Catalysed by 3-hydroxyacyl-[acyl-carrier-protein] dehydratase: EB354_21425.
5) Enoylglutaryl-[acp] methyl ester <=> Glutaryl-[acp] methyl ester. Enoylglutaryl-[acp] methyl ester + NADPH + H+ <=> Glutaryl-[acp] methyl ester + NADP+ (R10118, EC 1.3.1.10). Catalysed by enoyl-[acyl-carrier protein] reductase I: EB354_08380.
6) Glutaryl-[acp] methyl ester <=> 3-Ketopimeloyl-[acp] methyl ester. Glutaryl-[acp] methyl ester + Malonyl-[acyl-carrier protein] <=> 3-Ketopimeloyl-[acp] methyl ester + CO2 + Acyl-carrier protein (R10119, EC 2.3.1.179, 2.3.1.41). Catalysed by 3-oxoacyl-[acyl-carrier-protein] synthase I: EB354_21380; 3-oxoacyl-[acyl-carrier-protein] synthase II: fabF, EB354_21450.
7) 3-Ketopimeloyl-[acp] methyl ester <=> 3-Hydroxypimeloyl-[acp] methyl ester. 3-Ketopimeloyl-[acp] methyl ester + NADPH + H+ <=> 3-Hydroxypimeloyl-[acp] methyl ester + NADP+ (R10120, EC 1.1.1.100). Catalysed by 3-oxoacyl-[acyl-carrier protein] reductase: fabG.
8) 3-Hydroxypimeloyl-[acp] methyl ester <=> Enoylpimeloyl-[acp] methyl ester. 3-Hydroxypimeloyl-[acp] methyl ester <=> Enoylpimeloyl-[acp] methyl ester + H2O (R10121, EC 4.2.1.59). Catalysed by 3-hydroxyacyl-[acyl-carrier-protein] dehydratase: EB354_21425.
9) Enoylpimeloyl-[acp] methyl ester <=> Pimeloyl-[acyl-carrier protein] methyl ester. Enoylpimeloyl-[acp] methyl ester + NADPH + H+ <=> Pimeloyl-[acyl-carrier protein] methyl ester + NADP+ (R10122, EC 1.3.1.10). Catalysed by enoyl-[acyl-carrier protein] reductase I: EB354_08380.
10) Pimeloyl-[acyl-carrier protein] methyl ester <=> Pimeloyl-[acyl-carrier protein]. Reaction R09725.

Menaquinone biosynthesis, chorismate (+ polyprenyl-PP) => menaquinol (module M00116, partly present)
1) Chorismate <=> Isochorismate (R01717, EC 5.4.4.2). Catalysed by isochorismate synthase: EB354_14955.
2) Isochorismate <=> 2-Succinyl-5-enolpyruvyl-6-hydroxy-3-cyclohexene-1-carboxylate. Isochorismate + 2-Oxoglutarate <=> 2-Succinyl-5-enolpyruvyl-6-hydroxy-3-cyclohexene-1-carboxylate + CO2 (R08165, EC 2.2.1.9). Catalysed by 2-succinyl-5-enolpyruvyl-6-hydroxy-3-cyclohexene-1-carboxylate synthase: menD (EB354_20845).
3) 2-Succinyl-5-enolpyruvyl-6-hydroxy-3-cyclohexene-1-carboxylate <=> (1R,6R)-6-Hydroxy-2-succinylcyclohexa-2,4-diene-1-carboxylate. Reaction R08166.
4) (1R,6R)-6-Hydroxy-2-succinylcyclohexa-2,4-diene-1-carboxylate <=> 2-Succinylbenzoate. Reaction R04031.
5) 2-Succinylbenzoate <=> 2-Succinylbenzoyl-CoA. ATP + 2-Succinylbenzoate + CoA <=> AMP + Diphosphate + 2-Succinylbenzoyl-CoA (R04030, EC 6.2.1.26). Catalysed by o-succinylbenzoate---CoA ligase: EB354_00770.
6) 2-Succinylbenzoyl-CoA <=> 1,4-Dihydroxy-2-naphthoyl-CoA. 2-Succinylbenzoyl-CoA <=> 1,4-Dihydroxy-2-naphthoyl-CoA + H2O (R07263, EC 4.1.3.36). Catalysed by naphthoate synthase: EB354_07345.
7) 1,4-Dihydroxy-2-naphthoyl-CoA <=> 1,4-Dihydroxy-2-naphthoate. 1,4-Dihydroxy-2-naphthoyl-CoA + H2O <=> 1,4-Dihydroxy-2-naphthoate + CoA (R07262, EC 3.1.2.28). Catalysed by 1,4-dihydroxy-2-naphthoyl-CoA hydrolase: EB354_14925.
8) 1,4-Dihydroxy-2-naphthoate + all-trans-Polyprenyl diphosphate <=> Demethylmenaquinol. all-trans-Polyprenyl diphosphate + 1,4-Dihydroxy-2-naphthoate <=> Demethylmenaquinol + Diphosphate + CO2 (R10757, EC 2.5.1.74). Catalysed by 1,4-dihydroxy-2-naphthoate polyprenyltransferase: menA (EB354_07365).
9) Demethylmenaquinol <=> Menaquinol. Demethylmenaquinol + S-Adenosyl-L-methionine <=> Menaquinol + S-Adenosyl-L-homocysteine (R09736, EC 2.1.1.163). Catalysed by demethylmenaquinone methyltransferase / 2-methoxy-6-polyprenyl-1,4-benzoquinol methylase: ubiE (EB354_05820).

Phenylacetate degradation, phenylaxetate => acetyl-CoA/succinyl-CoA (module M00878, partly present)
1) Phenylacetic acid <=> Phenylacetyl-CoA. ATP + Phenylacetic acid + CoA <=> AMP + Diphosphate + Phenylacetyl-CoA (R02539, EC 6.2.1.30). Catalysed by phenylacetate-CoA ligase: EB354_00205, EB354_21350.
2) Phenylacetyl-CoA <=> 2-(1,2-Epoxy-1,2-dihydrophenyl)acetyl-CoA. Phenylacetyl-CoA + Oxygen + NADPH + H+ <=> 2-(1,2-Epoxy-1,2-dihydrophenyl)acetyl-CoA + H2O + NADP+ (R09838, EC 1.14.13.149). Catalysed by ring-1,2-phenylacetyl-CoA epoxidase subunit PaaA: EB354_00215; ring-1,2-phenylacetyl-CoA epoxidase subunit PaaC: paaI (EB354_00225); ring-1,2-phenylacetyl-CoA epoxidase subunit PaaD: paaJ (EB354_00235).
3) 2-(1,2-Epoxy-1,2-dihydrophenyl)acetyl-CoA <=> 2-Oxepin-2(3H)-ylideneacetyl-CoA (R09837, EC 5.3.3.18). Catalysed by 2-(1,2-epoxy-1,2-dihydrophenyl)acetyl-CoA isomerase: EB354_00240.
4) 2-Oxepin-2(3H)-ylideneacetyl-CoA <=> 3-Oxo-5,6-dehydrosuberyl-CoA semialdehyde. 2-Oxepin-2(3H)-ylideneacetyl-CoA + H2O <=> 3-Oxo-5,6-dehydrosuberyl-CoA semialdehyde (R09836, EC 3.3.2.12). Catalysed by oxepin-CoA hydrolase / 3-oxo-5,6-dehydrosuberyl-CoA semialdehyde dehydrogenase: paaZ (EB354_00280).
5) 3-Oxo-5,6-dehydrosuberyl-CoA semialdehyde <=> 3-Oxo-5,6-dehydrosuberyl-CoA. 3-Oxo-5,6-dehydrosuberyl-CoA semialdehyde + NADP+ + H2O <=> 3-Oxo-5,6-dehydrosuberyl-CoA + NADPH + H+ (R09820, EC 1.2.1.91). Catalysed by oxepin-CoA hydrolase / 3-oxo-5,6-dehydrosuberyl-CoA semialdehyde dehydrogenase: paaZ.
6) 3-Oxo-5,6-dehydrosuberyl-CoA <=> 5-Carboxy-2-pentenoyl-CoA. 3-Oxo-5,6-dehydrosuberyl-CoA + CoA <=> 5-Carboxy-2-pentenoyl-CoA + Acetyl-CoA (R09839, EC 2.3.1.223). Catalysed by 2-(1,2-epoxy-1,2-dihydrophenyl)acetyl-CoA isomerase: EB354_00240.
7) 5-Carboxy-2-pentenoyl-CoA <=> (3S)-3-Hydroxyadipyl-CoA. Reaction R06942.
8) (3S)-3-Hydroxyadipyl-CoA <=> 3-Oxoadipyl-CoA. (3S)-3-Hydroxyadipyl-CoA + NAD+ <=> 3-Oxoadipyl-CoA + NADH + H+ (R06941, EC 1.1.1.157). Catalysed by 3-hydroxybutyryl-CoA dehydrogenase: EB354_00245, EB354_12405.
9) 3-Oxoadipyl-CoA <=> Succinyl-CoA. Reaction R00829.

Thiamine biosynthesis, prokaryotes, AIR (+ DXP/tyrosine) => TMP/TPP (module M00127, partly present)
1) Sulfur-carrier protein <=> Adenylyl-[sulfur-carrier protein]. Reaction R07459.
2) Adenylyl-[sulfur-carrier protein] <=> Thiocarboxy-[sulfur-carrier protein]. Reaction R07461.
3) New starting compound: L-Tyrosine <=> Iminoglycine. L-Tyrosine + S-Adenosyl-L-methionine + Reduced acceptor <=> Iminoglycine + 4-Cresol + 5'-Deoxyadenosine + L-Methionine + Acceptor (R10246, EC 4.1.99.19). Catalysed by 2-iminoacetate synthase: thiH (EB354_21170).
4) 1-Deoxy-D-xylulose 5-phosphate + Iminoglycine + Thiocarboxy-[sulfur-carrier protein] <=> 2-[(2R,5Z)-2-Carboxy-4-methylthiazol-5(2H)-ylidene]ethyl phosphate. 1-Deoxy-D-xylulose 5-phosphate + Iminoglycine + Thiocarboxy-[sulfur-carrier protein] <=> 2-[(2R,5Z)-2-Carboxy-4-methylthiazol-5(2H)-ylidene]ethyl phosphate + Sulfur-carrier protein + 2 H2O (R10247, EC 2.8.1.10). Catalysed by thiazole synthase: EB354_21165.
5) 2-[(2R,5Z)-2-Carboxy-4-methylthiazol-5(2H)-ylidene]ethyl phosphate <=> 2-(2-Carboxy-4-methylthiazol-5-yl)ethyl phosphate. Reaction R09977.
6) New starting compound: Aminoimidazole ribotide <=> 4-Amino-2-methyl-5-(phosphooxymethyl)pyrimidine. Aminoimidazole ribotide + S-Adenosyl-L-methionine <=> 4-Amino-2-methyl-5-(phosphooxymethyl)pyrimidine + 5'-Deoxyadenosine + L-Methionine + Formate + CO (R03472, EC 4.1.99.17). Catalysed by phosphomethylpyrimidine synthase: thiC (EB354_21150).
7) 4-Amino-2-methyl-5-(phosphooxymethyl)pyrimidine <=> 4-Amino-5-hydroxymethyl-2-methylpyrimidine diphosphate. Reaction R04509 (thiD), as in step 3 of module M00899.
8) 4-Amino-5-hydroxymethyl-2-methylpyrimidine diphosphate + 2-(2-Carboxy-4-methylthiazol-5-yl)ethyl phosphate <=> Thiamin monophosphate. 4-Amino-5-hydroxymethyl-2-methylpyrimidine diphosphate + 2-(2-Carboxy-4-methylthiazol-5-yl)ethyl phosphate <=> Thiamin monophosphate + Diphosphate + CO2 (R10712, EC 2.5.1.3). Catalysed by thiamine-phosphate pyrophosphorylase: thiE, EB354_21155.
9) Thiamin monophosphate <=> Thiamin diphosphate. ATP + Thiamin monophosphate <=> ADP + Thiamin diphosphate (R00617, EC 2.7.4.16). Catalysed by thiamine-monophosphate kinase: thiL (EB354_19670).

Arginine biosynthesis, glutamate => acetylcitrulline => arginine (module M00845, partly present)
1) L-Glutamate <=> N-Acetyl-L-glutamate. Reaction R00259.
2) N-Acetyl-L-glutamate <=> N-Acetyl-L-glutamate 5-phosphate. ATP + N-Acetyl-L-glutamate <=> ADP + N-Acetyl-L-glutamate 5-phosphate (R02649, EC 2.7.2.8). Catalysed by acetylglutamate kinase: argB (EB354_09695).
3) N-Acetyl-L-glutamate 5-phosphate <=> N-Acetyl-L-glutamate 5-semialdehyde. N-Acetyl-L-glutamate 5-semialdehyde + Orthophosphate + NADP+ <=> N-Acetyl-L-glutamate 5-phosphate + NADPH + H+ (R03443, EC 1.2.1.38). Catalysed by N-acetyl-gamma-glutamyl-phosphate reductase: EB354_09710.
4) N-Acetyl-L-glutamate 5-semialdehyde <=> N-Acetylornithine. N-Acetylornithine + 2-Oxoglutarate <=> N-Acetyl-L-glutamate 5-semialdehyde + L-Glutamate (R02283, EC 2.6.1.11). Catalysed by acetylornithine/N-succinyldiaminopimelate aminotransferase: EB354_01400, EB354_09705.
5) N-Acetylornithine + Carbamoyl phosphate <=> N-Acetyl-L-citrulline. Reaction R07245.
6) N-Acetyl-L-citrulline <=> L-Citrulline. N-Acetyl-L-citrulline + H2O <=> Acetate + L-Citrulline (R09107, EC 3.5.1.16). Catalysed by acetylornithine deacetylase: EB354_09690.
7) L-Citrulline + L-Aspartate <=> N-(L-Arginino)succinate. ATP + L-Citrulline + L-Aspartate <=> AMP + Diphosphate + N-(L-Arginino)succinate (R01954, EC 6.3.4.5). Catalysed by argininosuccinate synthase: argG (EB354_09715).
8) N-(L-Arginino)succinate <=> L-Arginine + Fumarate. N-(L-Arginino)succinate <=> Fumarate + L-Arginine (R01086, EC 4.3.2.1). Catalysed by argininosuccinate lyase: argH (EB354_09685).

PreQ1 biosynthesis, GTP => 7-Aminomethyl-7-deazaguanine (module M00988, partly present)
1) GTP <=> Formamidopyrimidine nucleoside triphosphate. Reaction R00428 (folE), as in step 1 of module M00126.
2) Formamidopyrimidine nucleoside triphosphate <=> 2,5-Diaminopyrimidine nucleoside triphosphate. Reaction R05046 (folE), as in step 2 of module M00126.
3) 2,5-Diaminopyrimidine nucleoside triphosphate <=> 2,5-Diamino-6-(5'-triphosphoryl-3',4'-trihydroxy-2'-oxopentyl)-amino-4-oxopyrimidine. Reaction R05048 (folE), as in step 3 of module M00126.
4) 2,5-Diamino-6-(5'-triphosphoryl-3',4'-trihydroxy-2'-oxopentyl)-amino-4-oxopyrimidine <=> 7,8-Dihydroneopterin 3'-triphosphate. Reaction R04639 (folE), as in step 4 of module M00126.
5) 7,8-Dihydroneopterin 3'-triphosphate <=> 6-Carboxy-5,6,7,8-tetrahydropterin. 7,8-Dihydroneopterin 3'-triphosphate + H2O <=> 6-Carboxy-5,6,7,8-tetrahydropterin + Acetaldehyde + Triphosphate (R09959, EC 4.1.2.50). Catalysed by 6-pyruvoyltetrahydropterin/6-carboxytetrahydropterin synthase: EB354_01235.
6) 6-Carboxy-5,6,7,8-tetrahydropterin <=> 7-Carboxy-7-carbaguanine. 6-Carboxy-5,6,7,8-tetrahydropterin <=> 7-Carboxy-7-carbaguanine + Ammonia (R10002, EC 4.3.99.3). Catalysed by 7-carboxy-7-deazaguanine synthase: EB354_20965.
7) 7-Carboxy-7-carbaguanine <=> 7-Cyano-7-carbaguanine. Reaction R09978.
8) 7-Cyano-7-carbaguanine <=> 7-Aminomethyl-7-carbaguanine. Reaction R07605.

Methylcitrate cycle (module M00982, partly present)
1) Oxaloacetate + Propanoyl-CoA <=> 2-Methylcitrate. Reaction R00931.
2) 2-Methylcitrate <=> 2-Methyl-trans-aconitate. Reaction R11263.
3) 2-Methyl-trans-aconitate <=> (Z)-But-2-ene-1,2,3-tricarboxylate. Reaction R11264.
4) (Z)-But-2-ene-1,2,3-tricarboxylate <=> (2S,3R)-3-Hydroxybutane-1,2,3-tricarboxylate. (2S,3R)-3-Hydroxybutane-1,2,3-tricarboxylate <=> (Z)-But-2-ene-1,2,3-tricarboxylate + H2O (R04425, EC 4.2.1.99). Catalysed by aconitate hydratase 2 / 2-methylisocitrate dehydratase: EB354_21215.
5) (2S,3R)-3-Hydroxybutane-1,2,3-tricarboxylate <=> Succinate. (2S,3R)-3-Hydroxybutane-1,2,3-tricarboxylate <=> Pyruvate + Succinate (R00409, EC 4.1.3.30). Catalysed by isocitrate/methylisocitrate lyase: aceA.
6) Succinate <=> Fumarate. Reaction R02164 (EB354_09385, EB354_22350, EB354_09390, EB354_22355, EB354_09380, EB354_22345), as in step 8 of module M00009.
7) Fumarate <=> (S)-Malate. Reaction R01082 (EB354_19175, fumC), as in step 9 of module M00009.
8) (S)-Malate <=> Oxaloacetate. Reaction R00342 (EB354_04175), as in step 10 of module M00009. Alternatively: Reaction R00361 (mqo), as in step 10 of module M00009.

Shikimate pathway, phosphoenolpyruvate + erythrose-4P => chorismate (module M00022, partly present)
1) Phosphoenolpyruvate + D-Erythrose 4-phosphate <=> 2-Dehydro-3-deoxy-D-arabino-heptonate 7-phosphate. Reaction R01826.
2) 2-Dehydro-3-deoxy-D-arabino-heptonate 7-phosphate <=> 3-Dehydroquinate. 2-Dehydro-3-deoxy-D-arabino-heptonate 7-phosphate <=> 3-Dehydroquinate + Orthophosphate (R03083, EC 4.2.3.4). Catalysed by 3-dehydroquinate synthase: aroB (EB354_07740).
3) 3-Dehydroquinate <=> 3-Dehydroshikimate. 3-Dehydroquinate <=> 3-Dehydroshikimate + H2O (R03084, EC 4.2.1.10). Catalysed by 3-dehydroquinate dehydratase II: EB354_18285.
4) 3-Dehydroshikimate <=> Shikimate. Reaction R02413.
5) Shikimate <=> Shikimate 3-phosphate. ATP + Shikimate <=> ADP + Shikimate 3-phosphate (R02412, EC 2.7.1.71). Catalysed by shikimate kinase: EB354_15750.
6) Shikimate 3-phosphate <=> 5-O-(1-Carboxyvinyl)-3-phosphoshikimate. Phosphoenolpyruvate + Shikimate 3-phosphate <=> Orthophosphate + 5-O-(1-Carboxyvinyl)-3-phosphoshikimate (R03460, EC 2.5.1.19). Catalysed by 3-phosphoshikimate 1-carboxyvinyltransferase: EB354_21785.
7) 5-O-(1-Carboxyvinyl)-3-phosphoshikimate <=> Chorismate. 5-O-(1-Carboxyvinyl)-3-phosphoshikimate <=> Chorismate + Orthophosphate (R01714, EC 4.2.3.5). Catalysed by chorismate synthase: EB354_00850.

Tyrosine degradation, tyrosine => homogentisate (module M00044, partly present)
1) L-Tyrosine <=> 3-(4-Hydroxyphenyl)pyruvate. L-Tyrosine + 2-Oxoglutarate <=> 3-(4-Hydroxyphenyl)pyruvate + L-Glutamate (R00734, EC 2.6.1.1, 2.6.1.9). Catalysed by aspartate aminotransferase: EB354_01125, EB354_07415, EB354_08500; histidinol-phosphate aminotransferase: hisC.
2) 3-(4-Hydroxyphenyl)pyruvate <=> Homogentisate. 3-(4-Hydroxyphenyl)pyruvate + Oxygen <=> Homogentisate + CO2 (R02521, EC 1.13.11.27). Catalysed by 4-hydroxyphenylpyruvate dioxygenase: hppD (EB354_01705).
3) Homogentisate <=> 4-Maleylacetoacetate. Homogentisate + Oxygen <=> 4-Maleylacetoacetate (R02519, EC 1.13.11.5). Catalysed by homogentisate 1,2-dioxygenase: EB354_01720.
4) 4-Maleylacetoacetate <=> 4-Fumarylacetoacetate. Reaction R03181.
5) 4-Fumarylacetoacetate <=> Acetoacetate + Fumarate. Acetoacetate + Fumarate <=> 4-Fumarylacetoacetate + H2O (R01364, EC 3.7.1.2). Catalysed by fumarylacetoacetase: fahA (EB354_01695).

Pantothenate biosynthesis, valine/L-aspartate => pantothenate (module M00119, partly present)
1) L-Valine <=> 3-Methyl-2-oxobutanoic acid. L-Valine + 2-Oxoglutarate <=> 3-Methyl-2-oxobutanoic acid + L-Glutamate (R01214, EC 2.6.1.42). Catalysed by branched-chain amino acid aminotransferase: EB354_07315.
2) 3-Methyl-2-oxobutanoic acid <=> 2-Dehydropantoate. 5,10-Methylenetetrahydrofolate + 3-Methyl-2-oxobutanoic acid + H2O <=> Tetrahydrofolate + 2-Dehydropantoate (R01226, EC 2.1.2.11). Catalysed by 3-methyl-2-oxobutanoate hydroxymethyltransferase: panB (EB354_21130).
3) 2-Dehydropantoate <=> (R)-Pantoate. Reaction R02472.
4) New starting compound: L-Aspartate <=> beta-Alanine. L-Aspartate <=> beta-Alanine + CO2 (R00489, EC 4.1.1.11). Catalysed by aspartate 1-decarboxylase: EB354_01435.
5) (R)-Pantoate + beta-Alanine <=> Pantothenate. ATP + (R)-Pantoate + beta-Alanine <=> AMP + Diphosphate + Pantothenate (R02473, EC 6.3.2.1). Catalysed by pantoate--beta-alanine ligase: EB354_15730.

C5 isoprenoid biosynthesis, mevalonate pathway (module M00095, partly present)
1) Acetyl-CoA <=> Acetoacetyl-CoA. 2 Acetyl-CoA <=> CoA + Acetoacetyl-CoA (R00238, EC 2.3.1.9). Catalysed by acetyl-CoA C-acetyltransferase: EB354_06785.
2) Acetoacetyl-CoA + Acetyl-CoA <=> (S)-3-Hydroxy-3-methylglutaryl-CoA. Reaction R01978.
3) (S)-3-Hydroxy-3-methylglutaryl-CoA <=> (R)-Mevalonate. Reaction R02082.
4) (R)-Mevalonate <=> (R)-5-Phosphomevalonate. ATP + (R)-Mevalonate <=> ADP + (R)-5-Phosphomevalonate (R02245, EC 2.7.1.36). Catalysed by mevalonate kinase: EB354_06795.
5) (R)-5-Phosphomevalonate <=> (R)-5-Diphosphomevalonate. Reaction R03245.
6) (R)-5-Diphosphomevalonate <=> Isopentenyl diphosphate. ATP + (R)-5-Diphosphomevalonate <=> ADP + Orthophosphate + Isopentenyl diphosphate + CO2 (R01121, EC 4.1.1.33). Catalysed by diphosphomevalonate decarboxylase: EB354_14805.
7) Isopentenyl diphosphate <=> Dimethylallyl diphosphate (R01123, EC 5.3.3.2). Catalysed by isopentenyl-diphosphate Delta-isomerase: EB354_05880.

Pyrimidine deoxyribonucleotide biosynthesis, UDP => dTTP (module M00938, partly present)
1) UDP <=> dUDP. Reaction R02018 (EB354_02515, EB354_02525), as in step 7 of module M00053.
2) dUDP <=> dUTP. Reaction R02331 (EB354_07285), as in step 8 of module M00053.
3) dUTP <=> dUMP. Reaction R02100.
4) dUMP <=> dTMP. dUMP + 5,10-Methylenetetrahydrofolate <=> Dihydrofolate + dTMP (R02101, EC 2.1.1.45). Catalysed by thymidylate synthase: EB354_15235.
5) dTMP <=> dTDP. Reaction R02094.
6) dTDP <=> dTTP. ATP + dTDP <=> ADP + dTTP (R02093, EC 2.7.4.6). Catalysed by nucleoside-diphosphate kinase: EB354_07285.

UDP-MurNAc biosynthesis, Fru-6P => UDP-MurNAc (module M00995, partly present)
1) D-Fructose 6-phosphate <=> D-Glucosamine 6-phosphate. L-Glutamine + D-Fructose 6-phosphate <=> L-Glutamate + D-Glucosamine 6-phosphate (R00768, EC 2.6.1.16). Catalysed by glutamine---fructose-6-phosphate transaminase (isomerizing): glmS (EB354_15715).
2) D-Glucosamine 6-phosphate <=> alpha-D-Glucosamine 1-phosphate. Reaction R02060.
3) alpha-D-Glucosamine 1-phosphate <=> N-Acetyl-alpha-D-glucosamine 1-phosphate. Reaction R05332.
4) N-Acetyl-alpha-D-glucosamine 1-phosphate <=> UDP-N-acetyl-alpha-D-glucosamine. Reaction R00416.
5) UDP-N-acetyl-alpha-D-glucosamine <=> UDP-N-acetyl-3-(1-carboxyvinyl)-D-glucosamine. Phosphoenolpyruvate + UDP-N-acetyl-alpha-D-glucosamine <=> UDP-N-acetyl-3-(1-carboxyvinyl)-D-glucosamine + Orthophosphate (R00660, EC 2.5.1.7). Catalysed by UDP-N-acetylglucosamine 1-carboxyvinyltransferase: murA (EB354_01165).
6) UDP-N-acetyl-3-(1-carboxyvinyl)-D-glucosamine <=> UDP-N-acetylmuramate. UDP-N-acetylmuramate + NAD+ <=> UDP-N-acetyl-3-(1-carboxyvinyl)-D-glucosamine + NADH + H+ (R03191, EC 1.3.1.98). Catalysed by UDP-N-acetylmuramate dehydrogenase: EB354_01115. Alternatively: UDP-N-acetylmuramate + NADP+ <=> UDP-N-acetyl-3-(1-carboxyvinyl)-D-glucosamine + NADPH + H+ (R03192, EC 1.3.1.98). Catalysed by UDP-N-acetylmuramate dehydrogenase: EB354_01115.

Ornithine-ammonia cycle (module M00978, partly present)
1) Ammonia <=> L-Glutamine. ATP + L-Glutamate + Ammonia <=> ADP + Orthophosphate + L-Glutamine (R00253, EC 6.3.1.2). Catalysed by glutamine synthetase: EB354_19245.
2) L-Glutamine <=> Carbamoyl phosphate. 2 ATP + L-Glutamine + HCO3- + H2O <=> 2 ADP + Orthophosphate + L-Glutamate + Carbamoyl phosphate (R00575, EC 6.3.5.5). Catalysed by carbamoyl-phosphate synthase large subunit: EB354_09665; carbamoyl-phosphate synthase small subunit: EB354_09670.
3) Carbamoyl phosphate <=> L-Citrulline. Reaction R01398.
4) L-Citrulline <=> N-(L-Arginino)succinate. Reaction R01954 (argG), as in step 7 of module M00845.
5) N-(L-Arginino)succinate <=> L-Arginine. Reaction R01086 (argH), as in step 8 of module M00845.
6) L-Arginine <=> CO2 + Ammonia. Reaction R13308.

Phenylalanine biosynthesis, chorismate => phenylpyruvate => phenylalanine (module M00024, partly present)
1) Chorismate <=> Prephenate (R01715, EC 5.4.99.5). Catalysed by chorismate mutase: EB354_07275.
2) Prephenate <=> Phenylpyruvate. Prephenate <=> Phenylpyruvate + H2O + CO2 (R01373, EC 4.2.1.51). Catalysed by prephenate dehydratase: pheA (EB354_10030).
3) Phenylpyruvate <=> L-Phenylalanine. L-Phenylalanine + 2-Oxoglutarate <=> Phenylpyruvate + L-Glutamate (R00694, EC 2.6.1.1, 2.6.1.9). Catalysed by aspartate aminotransferase: EB354_01125, EB354_07415, EB354_08500; histidinol-phosphate aminotransferase: hisC.

Methionine degradation (module M00035, partly present)
1) L-Methionine <=> S-Adenosyl-L-methionine. Orthophosphate + Diphosphate + S-Adenosyl-L-methionine <=> ATP + L-Methionine + H2O (R00177, EC 2.5.1.6). Catalysed by S-adenosylmethionine synthetase: EB354_21290.
2) S-Adenosyl-L-methionine <=> S-Adenosyl-L-homocysteine. Reaction R04858.
3) S-Adenosyl-L-homocysteine <=> L-Homocysteine. S-Adenosyl-L-homocysteine + H2O <=> Adenosine + L-Homocysteine (R00192, EC 3.13.2.1). Catalysed by adenosylhomocysteinase: EB354_14690.
4) L-Serine + L-Homocysteine <=> L-Cystathionine. Reaction R01290 (EB354_06945, EB354_15155), as in step 1 of module M00338.

CMP-KDO biosynthesis, ribulose-5P => CMP-KDO (module M00063, partly present)
1) D-Ribulose 5-phosphate <=> D-Arabinose 5-phosphate. D-Arabinose 5-phosphate <=> D-Ribulose 5-phosphate (R01530, EC 5.3.1.13). Catalysed by arabinose-5-phosphate isomerase: EB354_06155.
2) D-Arabinose 5-phosphate <=> 3-Deoxy-D-manno-octulosonate 8-phosphate. Reaction R03254.
3) 3-Deoxy-D-manno-octulosonate 8-phosphate <=> 3-Deoxy-D-manno-octulosonate. 3-Deoxy-D-manno-octulosonate 8-phosphate + H2O <=> 3-Deoxy-D-manno-octulosonate + Orthophosphate (R03350, EC 3.1.3.45). Catalysed by 3-deoxy-D-manno-octulosonate 8-phosphate phosphatase (KDO 8-P phosphatase): EB354_20140.
4) 3-Deoxy-D-manno-octulosonate <=> CMP-3-deoxy-D-manno-octulosonate. CTP + 3-Deoxy-D-manno-octulosonate <=> Diphosphate + CMP-3-deoxy-D-manno-octulosonate (R03351, EC 2.7.7.38). Catalysed by 3-deoxy-manno-octulosonate cytidylyltransferase (CMP-KDO synthetase): kdsB (EB354_07435).

C1-unit interconversion, prokaryotes (module M00140, partly present)
1) Tetrahydrofolate <=> 5,10-Methylenetetrahydrofolate. 5,10-Methylenetetrahydrofolate + Glycine + H2O <=> Tetrahydrofolate + L-Serine (R00945, EC 2.1.2.1). Catalysed by glycine hydroxymethyltransferase: EB354_02580.
2) 5,10-Methylenetetrahydrofolate <=> 5,10-Methenyltetrahydrofolate. 5,10-Methylenetetrahydrofolate + NADP+ <=> 5,10-Methenyltetrahydrofolate + NADPH (R01220, EC 1.5.1.5). Catalysed by methylenetetrahydrofolate dehydrogenase (NADP+) / methenyltetrahydrofolate cyclohydrolase: EB354_20970.
3) 5,10-Methenyltetrahydrofolate <=> 10-Formyltetrahydrofolate. 5,10-Methenyltetrahydrofolate + H2O <=> 10-Formyltetrahydrofolate + H+ (R01655, EC 3.5.4.9). Catalysed by methylenetetrahydrofolate dehydrogenase (NADP+) / methenyltetrahydrofolate cyclohydrolase: EB354_20970.
4) 10-Formyltetrahydrofolate <=> Tetrahydrofolate. Reaction R00943.

C4-dicarboxylic acid cycle, phosphoenolpyruvate carboxykinase type (module M00170, partly present)
1) Phosphoenolpyruvate <=> Oxaloacetate. Orthophosphate + Oxaloacetate <=> H2O + Phosphoenolpyruvate + CO2 (R00345, EC 4.1.1.31). Catalysed by phosphoenolpyruvate carboxylase: EB354_09970.
2) Oxaloacetate <=> L-Aspartate. L-Aspartate + 2-Oxoglutarate <=> Oxaloacetate + L-Glutamate (R00355, EC 2.6.1.1). Catalysed by aspartate aminotransferase: EB354_01125, EB354_07415, EB354_08500.
3) L-Aspartate <=> Oxaloacetate. Reaction R00355 (EB354_01125, EB354_07415, EB354_08500), as in step 2 of module M00170.
4) Oxaloacetate <=> Phosphoenolpyruvate. Reaction R00341 (pckA), as in step 1 of module M00003.

UDP-MurNAc biosynthesis, anhMurNAc => UDP-MurNAc (module M00996, partly present)
1) 1,6-Anhydro-N-acetyl-beta-muramate <=> N-Acetylmuramic acid 6-phosphate. ATP + 1,6-Anhydro-N-acetyl-beta-muramate + H2O <=> ADP + N-Acetylmuramic acid 6-phosphate (R12755, EC 2.7.1.170). Catalysed by anhydro-N-acetylmuramic acid kinase: EB354_14640.
2) N-Acetylmuramic acid 6-phosphate <=> N-Acetylmuramate. Reaction R11785.
3) N-Acetylmuramate <=> N-Acetylmuramic acid alpha-1-phosphate. N-Acetylmuramate + ATP <=> N-Acetylmuramic acid alpha-1-phosphate + ADP (R11024, EC 2.7.1.221). Catalysed by N-acetylmuramate 1-kinase: EB354_18645.
4) N-Acetylmuramic acid alpha-1-phosphate <=> UDP-N-acetylmuramate. N-Acetylmuramic acid alpha-1-phosphate + UTP <=> UDP-N-acetylmuramate + Diphosphate (R11025, EC 2.7.7.99). Catalysed by N-acetyl-alpha-D-muramate 1-phosphate uridylyltransferase: EB354_18635.

Serine biosynthesis, glycerate-3P => serine (module M00020, partly present)
1) 3-Phospho-D-glycerate <=> 3-Phosphonooxypyruvate. 3-Phospho-D-glycerate + NAD+ <=> 3-Phosphonooxypyruvate + NADH + H+ (R01513, EC 1.1.1.95). Catalysed by D-3-phosphoglycerate dehydrogenase / 2-oxoglutarate reductase: EB354_05890, EB354_08550, EB354_21240.
2) 3-Phosphonooxypyruvate <=> O-Phospho-L-serine. O-Phospho-L-serine + 2-Oxoglutarate <=> 3-Phosphonooxypyruvate + L-Glutamate (R04173, EC 2.6.1.52). Catalysed by phosphoserine aminotransferase: serC (EB354_08545).
3) O-Phospho-L-serine <=> L-Serine. Reaction R00582.

Polyamine biosynthesis, arginine => agmatine => putrescine => spermidine (module M00133, partly present)
1) L-Arginine <=> Agmatine. L-Arginine <=> Agmatine + CO2 (R00566, EC 4.1.1.19). Catalysed by arginine decarboxylase: EB354_02925.
2) Agmatine <=> Putrescine. Agmatine + H2O <=> Putrescine + Urea (R01157, EC 3.5.3.11). Catalysed by agmatinase: speB (EB354_02935).
3) New starting compound: S-Adenosyl-L-methionine <=> S-Adenosylmethioninamine. Reaction R00178.
4) S-Adenosylmethioninamine + Putrescine <=> Spermidine. Reaction R01920.

Propanoyl-CoA metabolism, propanoyl-CoA => succinyl-CoA (module M00741, partly present)
1) Propanoyl-CoA <=> (S)-Methylmalonyl-CoA. Reaction R01859.
2) (S)-Methylmalonyl-CoA <=> (R)-Methylmalonyl-CoA. (R)-Methylmalonyl-CoA <=> (S)-Methylmalonyl-CoA (R02765, EC 5.1.99.1). Catalysed by methylmalonyl-CoA/ethylmalonyl-CoA epimerase: mce (EB354_17030).
3) (R)-Methylmalonyl-CoA <=> Succinyl-CoA (R00833, EC 5.4.99.2). Catalysed by methylmalonyl-CoA mutase: EB354_06705, EB354_20860.

Glycogen degradation, glycogen => glucose-6P (module M00855, partly present)
1) Starch <=> D-Glucose 1-phosphate. Starch + Orthophosphate <=> Amylose + D-Glucose 1-phosphate (R02111, EC 2.4.1.1). Catalysed by glycogen phosphorylase: glgP (EB354_15795); 4-alpha-glucanotransferase: EB354_17645.
2) D-Glucose 1-phosphate <=> D-Glucose 6-phosphate (R08639, EC 5.4.2.2). Catalysed by phosphoglucomutase: EB354_07410.

UDP-L-FucNAc biosynthesis, UDP-GlcNAc => UDP-L-FucNAc (module M00923, partly present)
1) UDP-N-acetyl-alpha-D-glucosamine <=> UDP-2-acetamido-2,6-dideoxy-beta-L-arabino-hexos-4-ulose. UDP-N-acetyl-alpha-D-glucosamine <=> UDP-2-acetamido-2,6-dideoxy-beta-L-arabino-hexos-4-ulose + H2O (R09697, EC 4.2.1.115). Catalysed by UDP-N-acetylglucosamine 4,6-dehydratase: EB354_02690.
2) UDP-2-acetamido-2,6-dideoxy-beta-L-arabino-hexos-4-ulose <=> UDP-2-acetamido-2,6-dideoxy-beta-L-lyxo-4-hexulose. Reaction R12553.
3) UDP-2-acetamido-2,6-dideoxy-beta-L-lyxo-4-hexulose <=> UDP-2-acetamido-2,6-dideoxy-beta-L-talose. Reaction R12552.
4) UDP-2-acetamido-2,6-dideoxy-beta-L-talose <=> UDP-N-acetyl-beta-L-fucosamine (R10676, EC 5.1.3.28). Catalysed by UDP-N-acetyl-L-fucosamine synthase: EB354_02700.

Guanine ribonucleotide degradation, GMP => Urate (module M00959, partly present)
1) GMP <=> Guanosine. GMP + H2O <=> Guanosine + Orthophosphate (R01227, EC 3.1.3.5). Catalysed by 5'-nucleotidase: EB354_15870; 5'/3'-nucleotidase: surE (EB354_19985).
2) Guanosine <=> Guanine. Guanosine + Orthophosphate <=> Guanine + alpha-D-Ribose 1-phosphate (R02147, EC 2.4.2.1). Catalysed by purine-nucleoside phosphorylase: deoD (EB354_16595).
3) Guanine <=> Xanthine. Reaction R01676.
